C5-Branched dibasic acid metabolism in Corynebacterium pseudotuberculosis 42/02-A
Subsystem of Path2Models BMID000000142096, a genome-scale metabolic model of Corynebacterium pseudotuberculosis 42/02-A. It holds 5 reactions and 5 genes.
The model assigns no subsystems; reactions are grouped by the KEGG pathway of their KEGG reaction, so a group may be only a fragment of its pathway. Arrows are two-way because the pipeline did not curate directions.

reaction | equation | compartment | EC | gene rule | PMID
MNXR15483_i: R03898 | H2O + citraconate(2-) ⇌ D-erythro-3-methylmalate(2-) | intracellular | 4.2.1.35 | Cp4202_0899 or Cp4202_0900 | -
MNXR14719_i: (2R,3S)-3-methylmalate:NAD+ oxidoreductase | NADH(2-) + CO(2) + 2-oxobutanoate ⇌ D-erythro-3-methylmalate(2-) + NAD(+) | intracellular | 1.1.1.85, 1.1.1.n5 | Cp4202_0887 | -
MNXR7636_i: (R)-2-Methylmalate hydro-lyase | H2O + citraconate(2-) ⇌ D-citramalate(2-) | intracellular | 4.2.1.35 | Cp4202_0899 or Cp4202_0900 | -
MNXR392_i: pyruvate:pyruvate acetaldehydetransferase (decarboxylating) | H(+) + 2 pyruvate ⇌ CO(2) + 2-acetyllactate | intracellular | 2.2.1.6, 4.1.3.18 | Cp4202_0881 | -
MNXR391_i: 2-Acetolactate carboxy-lyase | H(+) + 2-acetyllactate ⇌ CO(2) + (R)-acetoin | intracellular | 4.1.1.5 | Cp4202_0777 | -

Genes: Cp4202_0899, Cp4202_0900, Cp4202_0887, Cp4202_0881, Cp4202_0777